One subsystem of Path2Models BMID000000142139, a genome-scale metabolic model of Cronobacter sakazakii SP291: 2 reactions and 2 genes.
The model assigns no subsystems; reactions are grouped by the KEGG pathway of their KEGG reaction, so a group may be only a fragment of its pathway. Arrows are two-way because the pipeline did not curate directions.

1. (S)-3-hydroxyacyl-CoA:NAD+ oxidoreductase, EC 1.1.1.157, 1.1.1.35
   H(+) + NADH(2-) + 3-oxoadipyl-CoA(5-) <=> 3-hydroxyadipyl-CoA + NAD(+)  (intracellular)
   Genes: CSSP291_04480 or CSSP291_17190

2. (3S)-3-hydroxyacyl-CoA hydro-lyase, EC 4.2.1.17
   H2O + 2,3-didehydroadipoyl-CoA <=> 3-hydroxyadipyl-CoA  (intracellular)
   Genes: CSSP291_04480 or CSSP291_17190

Genes: CSSP291_04480, CSSP291_17190

Subsystem: Caprolactam degradation